model (aimeepotter/Gc_GENRE_2022): Nucleotide Salvage Pathway
Organism: an organism or community that the file does not name
23 reactions and 13 genes.
The model file names no subsystems; reactions are grouped by the subsystem or pathway that their identifiers have in BiGG, VMH, KEGG or MetaCyc, so a group may be only a fragment of its pathway.

reaction | equation | compartment | EC | gene rule | PMID
Adenylate kinase | AMP + ATP -> 2 ADP | cytosol | 2.7.4.3 | NGO0400 | -
Adentylate kinase (GTP) | AMP + GTP <-> ADP + GDP | cytosol | 2.7.4.10, 2.7.4.4 | NGO0400 | -
Adenine phosphoribosyltransferase | Adenine + 5-Phospho-alpha-D-ribose-1-diphosphate -> AMP + H + Diphosphate | cytosol | 2.4.2.7, 2.4.2.8 | NGO1311 | -
Cytidylate kinase (CMP) | ATP + CMP -> ADP + CDP | cytosol | 2.7.4.14, 2.7.4.25 | NGO0605 | -
Nucleoside-diphosphate kinase (ATP:CDP) | ATP + CDP -> ADP + CTP | cytosol | 2.7.4.6 | NGO0597 | -
Ribonucleoside-diphosphate reductase (CDP) | CDP + Reduced-thioredoxin -> dCDP + H2O + Oxidized-thioredoxin | cytosol | 1.17.4.1 | NGO0614 and NGO0615 | -
Nucleoside-diphosphate kinase (ATP:dCDP) | ATP + dCDP -> ADP + dCTP | cytosol | 2.7.4.6 | NGO0597 | -
Guanine phosphoribosyltransferase | Guanine + 5-Phospho-alpha-D-ribose-1-diphosphate -> GMP + H + Diphosphate | cytosol | 2.4.2.22, 2.4.2.7, 2.4.2.8 | NGO2035 or NGO1311 | -
Guanylate kinase (GMP:ATP) | ATP + GMP -> ADP + GDP | cytosol | 2.7.4.8 | NGO1310 | -
Nucleoside-diphosphate kinase (ATP:GDP) | ATP + GDP -> ADP + GTP | cytosol | 2.7.4.6 | NGO0597 | -
Nucleoside-diphosphate kinase (ATP:UDP) | ATP + UDP -> ADP + UTP | cytosol | 2.7.4.6 | NGO0597 | -
Nicotinate-nucleotide adenylyltransferase | ATP + H + Nicotinate-D-ribonucleotide -> Deamino-NAD + Diphosphate | cytosol | 2.7.7.1, 2.7.7.18 | NGO2080 | -
Ribonucleoside-diphosphate reductase (ADP) | ADP + Reduced-thioredoxin -> dADP + H2O + Oxidized-thioredoxin | cytosol | 1.17.4.1 | NGO0614 and NGO0615 | -
Nucleoside-diphosphate kinase (ATP:dADP) | ATP + dADP -> ADP + dATP | cytosol | 2.7.4.6 | NGO0597 | -
Ribonucleoside-diphosphate reductase (GDP) | GDP + Reduced-thioredoxin -> dGDP + H2O + Oxidized-thioredoxin | cytosol | 1.17.4.1 | NGO0614 and NGO0615 | -
Nucleoside-diphosphate kinase (ATP:dGDP) | ATP + dGDP -> ADP + dGTP | cytosol | 2.7.4.6 | NGO0597 | -
Ribonucleoside-diphosphate reductase (UDP) | Reduced-thioredoxin + UDP -> dUDP + H2O + Oxidized-thioredoxin | cytosol | 1.17.4.1 | NGO0614 and NGO0615 | -
Uridylate kinase (dUMP) | ADP + dUDP -> ATP + dUMP | cytosol | 2.7.4.13, 2.7.4.4, 2.7.4.9 | NGO0239 | -
Thymidylate synthase | dUMP + 5-10-Methylenetetrahydrofolate -> 7-8-Dihydrofolate + dTMP | cytosol | 2.1.1.45 | NGO1357 | -
DTMP kinase | ATP + dTMP -> ADP + dTDP | cytosol | 2.7.4.12, 2.7.4.13, 2.7.4.9 | NGO0239 | -
Nucleoside-diphosphate kinase (ATP:dTDP) | ATP + dTDP -> ADP + dTTP | cytosol | 2.7.4.6 | NGO0597 | -
Uracil phosphoribosyltransferase | 5-Phospho-alpha-D-ribose-1-diphosphate + Uracil -> H + Diphosphate + UMP | cytosol | 2.4.2.9 | NGO0353 | -
UMP kinase | ATP + UMP -> ADP + UDP | cytosol | 2.7.4.14, 2.7.4.22, 2.7.4.4 | NGO1973 or NGO0605 | -